One subsystem of SRR9206150.asm1 (Gibbons-Lab/2021_microbiome_course_data), a genome-scale metabolic model of an organism or community that the file does not name: 54 reactions and 52 genes.
The model file names no subsystems; reactions are grouped by the subsystem or pathway that their identifiers have in BiGG, VMH, KEGG or MetaCyc, so a group may be only a fragment of its pathway.

1. Calcium / sodium antiporter (1:1)
   Calcium [cytosol] + Sodium [periplasm] ⇌ Calcium [periplasm] + Sodium [cytosol]
   Genes: k141_77_58

2. Copper (Cu+2) ABC transporter (periplasm), EC 3.6.3.4
   ATP [cytosol] + Copper [cytosol] + H2O [cytosol] → ADP [cytosol] + Copper [periplasm] + H+ [cytosol] + Phosphate [cytosol]
   Genes: k141_1_139 or k141_61_90

3. 23dhbsz3  Fe III import
   2-3-dihydroxybenzoylserine trimer-Fe-III [extracellular space] + H+ [periplasm] → 2-3-dihydroxybenzoylserine trimer-Fe-III [periplasm] + H+ [cytosol]
   Genes: k141_11_11

4. 23dhbsz3 Fe III transport via ABC system periplasm
   ATP [cytosol] + 2-3-dihydroxybenzoylserine trimer-Fe-III [periplasm] + H2O [cytosol] → ADP [cytosol] + 2-3-dihydroxybenzoylserine trimer-Fe-III [cytosol] + H+ [cytosol] + Phosphate [cytosol]
   Genes: k141_36_36 and k141_96_8

5. Fe3dhbzs3 Fe III reduction and offloading
   Flavin adenine dinucleotide reduced + 2 2-3-dihydroxybenzoylserine trimer-Fe-III → 2 2-3-dihydroxybenzoylserine trimer + Flavin adenine dinucleotide oxidized + 2 Fe2+ + 4 H+  (cytosol)

6. 23DHBS polymer hydrolase
   2-3-dihydroxybenzoylserine trimer + H2O → 2-3-dihydroxybenzoylserine dimer + 2,3-dihydroxybenzoylserine + H+  (cytosol)

7. 23DHBS polymer hydrolase
   2-3-dihydroxybenzoylserine dimer + H2O → 2 2,3-dihydroxybenzoylserine + H+  (cytosol)

8. Iron (II) transport via ABC system (periplasm)
   ATP [cytosol] + Fe2+ [periplasm] + H2O [cytosol] → ADP [cytosol] + Fe2+ [cytosol] + H+ [cytosol] + Phosphate [cytosol]
   Genes: k141_101_10 or k141_34_70

9. Iron (II) transport in via proton symport (periplasm)
   Fe2+ [periplasm] + H+ [periplasm] → Fe2+ [cytosol] + H+ [cytosol]
   Genes: k141_85_59

10. Iron transport from ferric-dicitrate via ABC system (periplasm)
   ATP [cytosol] + Fe(III)dicitrate [periplasm] + H2O [cytosol] → ADP [cytosol] + 2 Citrate [cytosol] + Iron (Fe3+) [cytosol] + H+ [cytosol] + Phosphate [cytosol]
   Genes: k141_96_9 or (k141_36_36 and k141_96_8) or (k141_93_32 and k141_96_8)

11. Fe-enterobactin transport via ABC system (periplasm), EC 3.6.3.34
   ATP [cytosol] + Fe-enterobactin [periplasm] + H2O [cytosol] → ADP [cytosol] + Fe-enterobactin [cytosol] + H+ [cytosol] + Phosphate [cytosol]
   Genes: k141_36_36 and k141_96_8

12. Fe-enterobactin reduction (Fe(III)-unloading)
   Flavin adenine dinucleotide reduced + 2 Fe-enterobactin → 2 Enterochelin + Flavin adenine dinucleotide oxidized + 2 Fe2+ + 2 H+  (cytosol)

13. Enterochelin transport (secretion periplasm)
   Enterochelin [periplasm] + H+ [periplasm] → Enterochelin [extracellular space] + H+ [cytosol]

14. Ferroxidase, EC 1.16.3.1
   4 Fe2+ + 4 H+ + O2 → 4 Iron (Fe3+) + 2 H2O  (periplasm)

15. Iron (III) transport via ABC system (periplasm to cytoplasm), EC 3.6.3.30
   ATP [cytosol] + Iron (Fe3+) [periplasm] + H2O [cytosol] → ADP [cytosol] + Iron (Fe3+) [cytosol] + H+ [cytosol] + Phosphate [cytosol]
   Genes: k141_116_139 or k141_93_32 or (k141_20_30 and k141_93_32)

16. Mercury (Hg+2) ABC transporter (periplasm)
   ATP [cytosol] + H2O [cytosol] + Mercury charged 2 [cytosol] → ADP [cytosol] + H+ [cytosol] + Mercury charged 2 [periplasm] + Phosphate [cytosol]
   Genes: k141_61_90

17. Magnesium (+2) transport in via diffusion
   Magnesium [periplasm] → Magnesium [cytosol]
   Genes: k141_10_13 or k141_69_4

18. Magnesium (Mg+2) ABC transporter (ubtake, periplasm), EC 3.6.3.2
   ATP [cytosol] + H2O [cytosol] + Magnesium [periplasm] → ADP [cytosol] + H+ [cytosol] + Magnesium [cytosol] + Phosphate [cytosol]
   Genes: k141_116_52 or k141_21_26 or (k141_69_4 and k141_90_221)

19. Manganese Mn2 transport via ABC system periplasm, EC 3.6.3.35
   ATP [cytosol] + H2O [cytosol] + Manganese [periplasm] → ADP [cytosol] + H+ [cytosol] + Manganese [cytosol] + Phosphate [cytosol]
   Genes: k141_1_33 or k141_34_70 or k141_35_2 or k141_60_20

20. Sodium proton antiporter (H:NA is 2) (periplasm)
   2 H+ [periplasm] + Sodium [cytosol] → 2 H+ [cytosol] + Sodium [periplasm]
   Genes: k141_85_52

21. Sodium transport out via proton antiport (cytoplasm to periplasm)
   H+ [periplasm] + Sodium [cytosol] → H+ [cytosol] + Sodium [periplasm]
   Genes: k141_113_7 or k141_48_28 or k141_74_63 or k141_82_107

22. Ammonia reversible transport (periplasm)
   Ammonium [periplasm] ⇌ Ammonium [cytosol]
   Genes: k141_43_8 (can also be spontaneous)

23. Nitrite transport in via proton symport, reversible (periplasm)
   H+ [periplasm] + Nitrite [periplasm] → H+ [cytosol] + Nitrite [cytosol]
   Genes: k141_100_36

24. O2 transport via diffusion (periplasm)
   O2 [periplasm] ⇌ O2 [cytosol]
   Genes: none (spontaneous)

25. Phosphate reversible transport via symport (periplasm)
   H+ [periplasm] + Phosphate [periplasm] → H+ [cytosol] + Phosphate [cytosol]
   Genes: k141_98_34

26. Phosphate export via facillated diffusion (periplasm)
   Phosphate [cytosol] → Phosphate [periplasm]
   Genes: k141_21_13

27. Phosphate transport via ABC system (uptake, periplasm), EC 3.6.3.27
   ATP [cytosol] + H2O [cytosol] + Phosphate [periplasm] → ADP [cytosol] + H+ [cytosol] + 2 Phosphate [cytosol]
   Genes: k141_39_15 and k141_39_16 and k141_39_17

28. Salmochelin S4 Fe III transport via ABC system periplasm
   ATP [cytosol] + H2O [cytosol] + Salmochelin-S4-Fe-III [periplasm] → ADP [cytosol] + H+ [cytosol] + Phosphate [cytosol] + Salmochelin-S4-Fe-III [cytosol]
   Genes: k141_36_36 and k141_96_8

29. Salmochelin S4 Fe III reduction Fe III unloading
   Flavin adenine dinucleotide reduced + 2 Salmochelin-S4-Fe-III → Flavin adenine dinucleotide oxidized + 2 Fe2+ + 4 H+ + 2 Salmochelin-S4  (cytosol)

30. Salmochelin S4 transport secretion periplasm
   H+ [periplasm] + Salmochelin-S4 [periplasm] → H+ [cytosol] + Salmochelin-S4 [extracellular space]

31. Selenite transport via diffusion, cytosol
   Selenite [extracellular space] ⇌ Selenite [cytosol]

32. Selenatenate transport via ABC system (periplasm)
   ATP [cytosol] + H2O [cytosol] + Selenate [periplasm] → ADP [cytosol] + H+ [cytosol] + Phosphate [cytosol] + Selenate [cytosol]
   Genes: k141_20_30 or k141_29_8 or k141_93_32

33. SELt
   Selenate [extracellular space] ⇌ Selenate [cytosol]

34. Selenate transport via proton symport (periplasm)
   2 H+ [periplasm] + Selenate [periplasm] → 2 H+ [cytosol] + Selenate [cytosol]
   Genes: k141_20_30

35. Selenite ABC transporter (periplasm)
   ATP [cytosol] + H2O [cytosol] + Selenite [periplasm] → ADP [cytosol] + H+ [cytosol] + Phosphate [cytosol] + Selenite [cytosol]
   Genes: k141_20_30

36. Selenite transport via proton symport (periplasm)
   H+ [periplasm] + Selenite [periplasm] → H+ [cytosol] + Selenite [cytosol]
   Genes: k141_20_30

37. Sulfate transport in via proton symport (periplasm to cytoplasm)
   H+ [periplasm] + Sulfate [periplasm] → H+ [cytosol] + Sulfate [cytosol]
   Genes: k141_70_67

38. Sulfate transport via ABC system (periplasm), EC 3.6.3.25
   ATP [cytosol] + H2O [cytosol] + Sulfate [periplasm] → ADP [cytosol] + H+ [cytosol] + Phosphate [cytosol] + Sulfate [cytosol]
   Genes: k141_20_30 or k141_29_8 or k141_39_16 or k141_67_5 or k141_84_56 or (k141_39_16 and k141_84_56)

39. Thiosulfate transport via ABC system (periplasm), EC 3.6.3.25
   ATP [cytosol] + H2O [cytosol] + Thiosulfate [periplasm] → ADP [cytosol] + H+ [cytosol] + Phosphate [cytosol] + Thiosulfate [cytosol]
   Genes: k141_20_30 or k141_29_8

40. Cadmium (Cd+2) ABC transporter (periplasm), EC 3.6.3.3, 3.6.3.46
   ATP [cytosol] + Cadmium [cytosol] + H2O [cytosol] → ADP [cytosol] + Cadmium [periplasm] + H+ [cytosol] + Phosphate [cytosol]
   Genes: k141_61_90

41. Cadmium (+2) transport in via permease (no H+)
   Cadmium [periplasm] → Cadmium [cytosol]

42. Chloride transport out via proton antiport (2:1) (periplasm)
   2 Chloride [cytosol] + H+ [periplasm] → 2 Chloride [periplasm] + H+ [cytosol]
   Genes: k141_29_109 or k141_98_21

43. Chloride ion transport in via diffusion (periplasm)
   Chloride [periplasm] → Chloride [cytosol]

44. Cobalt (Co+2) ABC transporter (periplasm)
   ATP [cytosol] + Co2+ [cytosol] + H2O [cytosol] → ADP [cytosol] + Co2+ [periplasm] + H+ [cytosol] + Phosphate [cytosol]
   Genes: k141_61_90 or k141_93_32

45. Cobalt transport in via permease (no H+)
   Co2+ [periplasm] → Co2+ [cytosol]
   Genes: k141_10_13

46. Cobalt II transport via ABC system periplasm I
   ATP [cytosol] + Co2+ [periplasm] + H2O [cytosol] → ADP [cytosol] + Co2+ [cytosol] + H+ [cytosol] + Phosphate [cytosol]
   Genes: k141_74_72 or k141_93_32

47. Potassium ABC transporter (periplasm), EC 3.6.3.10, 3.6.3.12
   ATP [cytosol] + H2O [cytosol] + Potassium [periplasm] → ADP [cytosol] + H+ [cytosol] + Potassium [cytosol] + Phosphate [cytosol]
   Genes: (k141_33_1 and k141_33_2) or (k141_33_1 and k141_33_2 and k141_33_3) or (k141_33_1 and k141_33_2 and k141_33_3 and k141_33_5)

48. Potassium transport out via proton antiport (periplasm)
   H+ [periplasm] + Potassium [cytosol] → H+ [cytosol] + Potassium [periplasm]
   Genes: k141_100_81 or k141_113_7 or k141_87_123

49. Potassium transport in via proton symport (periplasm)
   H+ [periplasm] + Potassium [periplasm] → H+ [cytosol] + Potassium [cytosol]
   Genes: k141_100_44 or k141_90_223 or k141_90_235 or k141_98_3

50. Nickle (Ni+2) ABC transporter (periplasm), EC 3.6.3.24
   ATP [cytosol] + H2O [cytosol] + Nickel [cytosol] → ADP [cytosol] + H+ [cytosol] + Nickel [periplasm] + Phosphate [cytosol]
   Genes: k141_61_90

51. Nickel (+2) transport in via permease (no H+)
   Nickel [periplasm] → Nickel [cytosol]
   Genes: k141_10_13

52. Nickel transport via ABC system (uptake, periplasm), EC 3.6.3.24
   ATP [cytosol] + H2O [cytosol] + Nickel [periplasm] → ADP [cytosol] + H+ [cytosol] + Nickel [cytosol] + Phosphate [cytosol]
   Genes: k141_109_11 or k141_116_52 or k141_36_100 or k141_93_32

53. Zinc (Zn+2) ABC transporter, efflux (periplasm), EC 3.6.3.5
   ATP [cytosol] + H2O [cytosol] + Zinc [cytosol] → ADP [cytosol] + H+ [cytosol] + Phosphate [cytosol] + Zinc [periplasm]
   Genes: k141_61_90

54. Zinc (Zn+2) transport via ABC system (periplasm), EC 3.6.3.5
   ATP [cytosol] + H2O [cytosol] + Zinc [periplasm] → ADP [cytosol] + H+ [cytosol] + Phosphate [cytosol] + Zinc [cytosol]
   Genes: k141_1_33 or k141_60_20 or (k141_34_70 and k141_60_20)

Genes: k141_77_58, k141_61_90, k141_29_109, k141_98_21, k141_93_32, k141_10_13, k141_1_139, k141_74_72, k141_36_36, k141_96_8, k141_11_11, k141_101_10, k141_34_70, k141_85_59, k141_96_9, k141_116_139, k141_20_30, k141_33_1, k141_33_2, k141_33_3, k141_33_5, k141_100_44, k141_90_223, k141_90_235, k141_98_3, k141_100_81, k141_113_7, k141_87_123, k141_69_4, k141_116_52, k141_21_26, k141_90_221, k141_1_33, k141_35_2, k141_60_20, k141_85_52, k141_48_28, k141_74_63, k141_82_107, k141_43_8, k141_109_11, k141_36_100, k141_100_36, k141_98_34, k141_21_13, k141_39_15, k141_39_16, k141_39_17, k141_29_8, k141_70_67, k141_67_5, k141_84_56

Subsystem: Inorganic Ion Transport and Metabolism